AGORA2 Staphylococcus aureus subsp aureus 21178: Tyrosine metabolism
Organism: Staphylococcus aureus subsp aureus 21178
3 reactions and 4 genes.

- NAD+ + Prephenate => 3-(4-hydroxyphenyl)pyruvate + CO2 + NADH in the cytosol. prephenate dehydrogenase (EC 1.3.1.12), encoded by 904724.3.1828_15.peg.
- 2-Oxoglutarate + L-tyrosine <=> 3-(4-hydroxyphenyl)pyruvate + L-glutamate in the cytosol. Tyrosine Transaminase (EC 2.6.1.1, 2.6.1.5, 2.6.1.57, 2.6.1.9), encoded by 904724.3.1623_17.peg or 904724.3.1708_21.peg.
- NADP+ + Prephenate => 3-(4-hydroxyphenyl)pyruvate + CO2 + NADPH in the cytosol. PrephenateNADP+ oxidoreductase(decarboxylating) (EC 1.3.1.13), encoded by SA21178_RS13445.